One subsystem of AGORA2 Salmonella enterica subsp enterica serovar Agona str 13 E 05, a genome-scale metabolic model of Salmonella enterica subsp enterica serovar Agona str 13 E 05, version 2.01: 4 reactions and 9 genes.

reaction | equation | compartment | EC | gene rule | PMID
geranyl-diphosphate diphosphate-lyase [(3R)-linalool-forming] | Geranyl diphosphate + H2O <=> (3R)-Linalool + Diphosphate | cytosol | - | SA13_RS22040 or WP_000424187.1 | -
geranial:NAD+ oxidoreductase | H2O + NAD+ + trans-Citral <=> Geranic acid + 2 H+ + NADH | cytosol | - | WP_001289141.1 or SA13_RS14750 or WP_000799940.1 | -
3-hydroxy-5-methylhex-4-enoyl-CoA:NAD+ oxidoreductase | 3-Hydroxy-5-methylhex-4-enoyl-CoA + NAD+ <=> 5-Methyl-3-oxo-4-hexenoyl-CoA + H+ + NADH | cytosol | - | SA13_RS26045 or SA13_RS07705 | -
3-hydroxy-3-(4-methylpent-3-en-1-yl)glutaryl-CoA acetate-lyase | 3-Hydroxy-3-(4-methylpent-3-en-1-yl)glutaryl-CoA <=> 7-Methyl-3-oxo-6-octenoyl-CoA + Acetate | cytosol | - | WP_001029668.1 or SA13_RS14995 | -

Genes: SA13_RS22040, WP_000424187.1, WP_001289141.1, SA13_RS14750, WP_000799940.1, SA13_RS26045, SA13_RS07705, WP_001029668.1, SA13_RS14995

Subsystem: Geraniol degradation